# Cardiolipin Biosynthesis CL(a-15:0/18:2(9Z,11Z)/a-25:0/a-25:0) (SMP0242033)

Organism: Homo sapiens
Category: Metabolite Pathway / Metabolic

## Reactions among these elements
1. Dihydroxyacetone phosphate + NADH => Glycerol 3-phosphate + NAD; catalysed by Glycerol-3-phosphate dehydrogenase [NAD(+)], cytoplasmic (GPD1)

## Proteins
Glycerol-3-phosphate dehydrogenase [NAD(+)], cytoplasmic (GPD1, P21695); 1-Acyl-sn-glycerol-3-phosphate acyltransferase epsilon (AGPAT5, Q9NUQ2); Phosphatidate cytidylyltransferase 2 (CDS2, O95674); CDP-diacylglycerol--glycerol-3-phosphate 3-phosphatidyltransferase, mitochondrial (PGS1, Q32NB8); Phosphatidylglycerophosphatase and protein-tyrosine phosphatase 1 (PTPMT1, Q8WUK0); Cardiolipin synthase (CRLS1, Q9UJA2); Glycerol-3-phosphate acyltransferase

## Genes in the diagram
GPAM

## Metabolites
(9Z,11Z)-Octadecadienoyl-CoA; Anteisopentadecanoyl-CoA; CDP-DG(a-15:0/18:2(9Z,11Z)); CDP-DG(a-25:0/a-25:0); Coenzyme A; Cytidine monophosphate; Cytidine triphosphate; Dihydroxyacetone phosphate; Glycerol 3-phosphate; Hydrogen Ion; NAD; NADH; PG(16:0/16:0); Phosphate; Pyrophosphate; Water

## Description
Cardiolipin (CL) is an important component of the inner mitochondrial membrane where it constitutes about 20% of the total lipid composition. It is essential for the optimal function of numerous enzymes that are involved in mitochondrial energy metabolism (Wikipedia). Cardiolipin biosynthesis occurs mainly in the mitochondria, but there also exists an alternative synthesis route for CDP-diacylglycerol that takes place in the endoplasmic reticulum. This second route may supplement this pathway. All membrane-localized enzymes are coloured dark green in the image. First, dihydroxyacetone phosphate (or glycerone phosphate) from glycolysis is used by the cytosolic enzyme glycerol-3-phosphate dehydrogenase [NAD(+)] to synthesize sn-glycerol 3-phosphate. Second, the mitochondrial outer membrane enzyme glycerol-3-phosphate acyltransferase esterifies an acyl-group to the sn-1 position of sn-glycerol 3-phosphate to form 1-acyl-sn-glycerol 3-phosphate (lysophosphatidic acid or LPA). Third, the enzyme 1-acyl-sn-glycerol-3-phosphate acyltransferase converts LPA into phosphatidic acid (PA or 1,2-diacyl-sn-glycerol 3-phosphate) by esterifying an acyl-group to the sn-2 position of the glycerol backbone. PA is then transferred to the inner mitochondrial membrane to continue cardiolipin synthesis. Fourth, magnesium-dependent phosphatidate cytidylyltransferase catalyzes the conversion of PA into CDP-diacylglycerol. Fifth, CDP-diacylglycerol--glycerol-3-phosphate 3-phosphatidyltransferase synthesizes phosphatidylglycerophosphate (PGP). Sixth, phosphatidylglycerophosphatase and protein-tyrosine phosphatase dephosphorylates PGP to form phosphatidylglycerol (PG). Last, cardiolipin synthase catalyzes the synthesis of cardiolipin by transferring a phosphatidyl group from a second CDP-diacylglycerol to PG. It requires a divalent metal cation cofactor.

## References
PMID 16678169, PMID 21173190, PMID 22409430, PMID 18238778, PMID 16460752, PMID 24549054, PMID 7772607, PMID 14702039, PMID 17974005